iDR741 (mbglab/DR_3C_analysis): Exchange and demand reactions
Organism: an organism or community that the file does not name
101 reactions.

Boundary reactions, extracellular space, both ways: 1,2-Diacyl-sn-glycerol dioctadecanoyl; Glycerophosphocholine; 1,2-Diacyl-sn-glycerol dioctadec-11-enoyl; meso-2,6-Diaminopimelate; Deoxycytidine; fe3; Niacin; L-Histidine; L-Serine; L-Cysteine; L-Tryptophan; L-Phenylalanine; Maltose; Methane; L-Leucine; Gly-Phe; Enterobactin; Zn2+; Na+; Fumarate; Gly-Cys; ala-L-Thr-L; Pyridoxal; Riboflavin; L-Aspartate; NH3; L-methionine R-oxide; Mg; Urea; Ca2+; L-Arginine; L-Glutamate; ala-L-asp-L; PPi; Methanol; D-Malate; Cbl; Cys-Gly; Glycine; Gly-Gln; L-Methionine; O2; Spermidine; Glycerol; Cu2+; L-Methionine S-oxide; Gly-Tyr; Fe-enterochlin; Uracil; Cd2+; Co2+; D-Glucose; Hg2+; K+; Folate; H2; L-Alanine; Ala-Leu; BIOT; gly-asp-L; L-Isoleucine; L-Threonine; Gly-Met; gly-asn-L; Calomide; L-Lactate; Succinate; H+; gly-glu-L; L-Proline; ala-L-glu-L; H2O; L-Glutamine; Phosphate; Fe2+; Vitamin B12; S-Adenosyl-L-methionine; L-Asparagine; Ala-Gln; Thiamin; Gly-Leu; L-Lysine; Ni2+; Mn2+; L-alanylglycine; L-Tyrosine; BET; Putrescine; Cl-; Heme; gly-pro-L; PAN; L-Valine; D-Methionine; CO2; Pb; met-L-ala-L; Ala-His; D-Fructose; TRHL.

Boundary reactions, cytosol, leaves the system: Biomass.